SRR9274744.asm1 (Gibbons-Lab/2021_microbiome_course_data): Transport of unknown mechanism
Organism: an organism or community that the file does not name
7 reactions and 1 gene.
The model file names no subsystems; reactions are grouped by the subsystem or pathway that their identifiers have in BiGG, VMH, KEGG or MetaCyc, so a group may be only a fragment of its pathway.

- Acetamide [extracellular space] => Acetamide [cytosol]. Acetamide transport, extracellular, no gene assigned.
- Biotin [cytosol] <=> Biotin [extracellular space]. Release of biotin across the basolatral membrane, no gene assigned.
- 2,3-Dihydroxybenzoate [cytosol] + H+ [cytosol] => 2,3-dihydroxybenzoate [extracellular space]. DH23t, no gene assigned.
- Hydroxylamine [extracellular space] => Hydroxylamine [cytosol]. HAMt, no gene assigned.
- Isobutanol [cytosol] => Isobutanol [extracellular space]. IBTOLt, no gene assigned.
- Phosphate [cytosol] => Phosphate [extracellular space]. Inorganic phosphate exchange, diffusion, encoded by k141_79_12.
- Trimethylamine [extracellular space] <=> Trimethylamine [cytosol]. TMAMt, no gene assigned.